AGORA2 Cutibacterium acnes HL002PA1, a genome-scale metabolic model of Cutibacterium acnes HL002PA1: subsystems with one or two reactions

Carbon fixation pathways in prokaryotes
1. 3-Hydroxypropionyl-CoA hydro-lyase (3HPCOAHL)
   3-hydroxypropanoyl-CoA(4-) <=> H2O + acryloyl-CoA(4-)  (cytosol)
   Genes: WP_002515985.1

Aminobenzoate degradation
1. 4-Nitrophenyl phosphate phosphohydrolase (4NTPPH2), EC 3.1.3.1, 3.1.3.2, 3.1.3.41
   4-nitrophenyl phosphate(2-) + H2O => H+ + phosphate + 4-Hydroxynitrobenzene, p-Nitrophenol  (cytosol)
   Genes: WP_002524882.1 or WP_002515785.1 or WP_002515873.1 or WP_002515940.1
2. Dihydrophloroglucinol hydrolase (DHPGH)
   Dihydrophloroglucinol + H2O <=> 3-Hydroxy-5-oxohexanoate + H+  (cytosol)
   Genes: HMPREF9613_RS07455

Plant polysaccharide degradation
1. UDP-apiose:apigenin 7-O-beta-D-glucoside 2-O-beta-D-apiofuranosyltransferase (ABGAFT)
   Apigenin 7-O-beta-D-glucoside + UDP-apiose <=> Apigenin 7-O-[beta-D-apiosyl-(1->2)-beta-D-glucoside] + H+ + UDP  (cytosol)
   Genes: HMPREF9613_RS04555
2. sucrose hydrolyzing enzyme (SUCR), EC 3.2.1.26
   H2O + Sucrose => D-Fructose + D-glucose  (cytosol)
   Genes: (WP_002524762.1 or HMPREF9613_RS00730) or HMPREF9613_RS05990

Butanoate metabolism
1. acyl-CoA dehydrogenase (butanoyl-CoA) (ACOAD1), EC 1.3.8.1
   crotonoyl-CoA(4-) + H+ + NADH <=> Butanoyl-CoA + NAD+  (cytosol)
   Genes: HMPREF9613_RS06515
2. acetoin dehydrogenase complex (ACTNDH), EC 2.3.1.190
   (R)-Acetoin + CoA + NAD+ <=> Acetaldehyde + Acetyl-CoA + H+ + NADH  (cytosol)

Polycyclic aromatic hydrocarbon degradation
1. anthracene cis-1,2-dihydrodiol:NAD+ 1,2-oxidoreductase (ADHOR)
   cis-1,2-Anthracenediol + NAD+ <=> 1,2-Anthracenediol + H+ + NADH  (cytosol)
   Genes: WP_002524792.1

Ether lipid metabolism
1. Acyl-CoA:1-O-alk-1-enyl-glycero-3-phosphocholine 2-O-acyltransferase (AGPCAT)
   Acyl coenzyme A + 1-Alkenylglycerophosphocholine <=> Choline plasmalogen + CoA + H+  (cytosol)
   Genes: WP_014166837.1

Stilbene, coumarine and lignin synthesis
1. Beta-D-Glucosyl-2-Coumarinate Glucohydrolase (BDG2HCGHD), EC 3.2.1.21
   cis-beta-D-Glucosyl-2-hydroxycinnamate + H2O => cis-2-coumarate + D-glucose + H+  (cytosol)
   Genes: WP_002517802.1 or HMPREF9613_RS04040

Atrazine degradation
1. biuret amidohydrolase (BUAMDH)
   Biuret + H2O <=> Allophanate + Ammonium  (cytosol)
   Genes: HMPREF9613_RS01070 or WP_002516961.1
2. Biuret amidohydrolase (BURTADH)
   Biuret + H2O + H+ <=> CO2 + Ammonium + Urea  (cytosol)
   Genes: HMPREF9613_RS01070 or WP_002516961.1

C5-branched dibasic acid metabolism
1. (3S)-citryl-CoA oxaloacetate-lyase (acetyl-CoA-forming) (CCOAOAAL)
   (3S)-Citryl-CoA <=> Acetyl-CoA + H+ + Oxaloacetate  (cytosol)
   Genes: WP_002517973.1 or HMPREF9613_RS06755

Oxidative phosphorylation
1. Cytochrome Cbb3 oxidase (Ubiquinol) (CCOuq), EC 1.10.3.10
   4 H+ [cytosol] + 0.5 O2 [cytosol] + Ubiquinol-8 [cytosol] => H2O [cytosol] + 4 H+ [extracellular space] + Ubiquinone-8 [cytosol]
   Genes: 765115.3.1197_5.peg or 765115.3.1198_6.peg or 765115.3.1199_8.peg or 765115.3.1210_7.peg
2. Inorganic Diphosphatase (PPA), EC 3.6.1.1
   H2O + Diphosphate => H+ + 2 phosphate  (cytosol)
   Genes: WP_002512977.1 or HMPREF9613_RS08190

Cyanoamino acid metabolism
1. Cyanoglycoside glucohydrolase (CGGH)
   Cyanoglucoside + H2O <=> Cyanohydrin + D-glucose  (cytosol)
   Genes: WP_002517802.1 or HMPREF9613_RS04040
2. (Z)-phenylacetaldehyde-oxime hydro-lyase (PACALDOHL)
   (Z)-Phenylacetaldehyde oxime <=> Benzyl cyanide + H2O  (cytosol)
   Genes: HMPREF9613_RS09745 or WP_002517508.1 or WP_002515851.1

Benzoate degradation
1. 4-Carboxy-2-hydroxymuconate semialdehyde Hydrolase (CHMSAH)
   4-Carboxy-2-hydroxymuconate semialdehyde + H2O <=> 4-Carboxy-2-oxo-4-pentenoate + Formate + H+  (cytosol)
   Genes: HMPREF9613_RS07455
2. 4-carboxymuconolactone decarboxylase (CMLDC), EC 4.1.1.44
   2-Carboxy-2,5-dihydro-5-oxofuran-2-acetate + H+ => 5-Oxo-4,5-dihydrofuran-2-acetate + CO2  (cytosol)
   Genes: WP_002516614.1

Toluene degradation
1. 4-Carboxymethyl-4-methylbut-2-en-1,4-olide methylmutase (CMMBMM)
   4-Methylmuconolactone <=> 3-Methylmuconolactone  (cytosol)
   Genes: WP_002514701.1

Nicotine degradation
1. 2,6-dihydroxypseudooxynicotine hydrolase (DHPONHL)
   2,6-Dihydroxypseudooxynicotine + H2O <=> 2,6-Dihydroxypyridine + 4-Methylaminobutyrate + H+  (cytosol)
   Genes: HMPREF9613_RS07455
2. 2,3-Dimethylmalate pyruvate-lyase (DMMPL)
   2,3-Dimethylmalate <=> Propionate + Pyruvate  (cytosol)
   Genes: WP_002515597.1

Steroid metabolism
1. 11-Deoxycorticosterone ketol-isomerase (DOCTNKI)
   11-deoxycorticosterone <=> 20-Hydroxy-3-oxopregn-4-en-21-al  (cytosol)
   Genes: HMPREF9613_RS05980 or HMPREF9613_RS05985

Alkaloid synthesis
1. Ecgonine Isomerase, cytoplasmic (ECGISOc)
   ecgonine <=> pseudoecgonine  (cytosol)
   Genes: HMPREF9613_RS09760

Heparan sulfate degradation
1. B-galactosidase (Lactulose) (GALASE_LACTL)
   H2O + Lactulose => D-Fructose + D-Galactose  (cytosol)
   Genes: 765115.3.2028_12.peg or 765115.3.2029_12.peg

Bile acid metabolism
1. Glycodeoxycholate hydrolysis by bile salt hydrolase (EC 3.5.1.24) (GDCABSHe)
   Glycodeoxycholic Acid + H2O => deoxycholic acid + Glycine + H+  (extracellular space)
   Genes: WP_002520416.1
2. Taurodeoxycholate hydrolysis by bile salt hydrolase (EC 3.5.1.24) (TDCABSHe)
   H2O + Taurodeoxycholic acid => deoxycholic acid + Taurine  (extracellular space)
   Genes: WP_002520416.1

tRNA Charging
1. glutamyl-tRNA reductase (GLUTRR), EC 1.2.1.70
   L-Glutamyl-tRNA(Glu) + H+ + NADPH => L-Glutamate 1-semialdehyde + NADP+ + tRNA (Glu)  (cytosol)
   Genes: WP_002524680.1 or HMPREF9613_RS07970
2. Glutamyl-tRNA synthetase (GLUTRS), EC 6.1.1.17
   ATP + L-glutamate + tRNA (Glu) => AMP + L-Glutamyl-tRNA(Glu) + Diphosphate  (cytosol)
   Genes: HMPREF9613_RS02530

Geraniol degradation
1. geranial:NAD+ oxidoreductase (GRNLOR)
   H2O + NAD+ + trans-Citral <=> Geranic acid + 2 H+ + NADH  (cytosol)
   Genes: HMPREF9613_RS07920 or WP_002517116.1

Tetrahydrobiopterin metabolism
1. GTP Cyclohydrolase I (GTPCI), EC 3.5.4.16
   GTP + H2O => 7,8-dihydroneopterin 3-triphosphate(4-) + Formate + H+  (cytosol)
   Genes: 765115.3.626_1.peg
2. Tetrahydrobiopterin-4A-Carbinolamine Dehydratase (THBPT4ACAMDASE)
   4a-hydroxytetrahydrobiopterin => 6,7-dihydrobiopterin + H2O  (cytosol)
   Genes: WP_002517162.1

Xylene degradation
1. 2-Hydroxy-6-oxo-7-methylocta-2,4-dienoate acylhydrolase (HMODAH)
   2-Hydroxy-6-oxo-7-methylocta-2,4-dienoate + H2O <=> H+ + Isobutyrate, 2-Methylpropanoate + 2-Oxopent-4-enoate  (cytosol)
   Genes: HMPREF9613_RS07455
2. 2-hydroxymuconic semi-aldehyde (m-xylene) (HMSALD)
   Acetate + H+ + 2-Oxopent-4-enoate <=> 2-Hydroxy-6-oxo-hept-2,4-dienoate + H2O  (cytosol)
   Genes: HMPREF9613_RS07455

Glycosphingolipid metabolism
1. Beta-Galactosidase (HMR_0819), EC 3.2.1.23
   gibberellin A1(1-) + H2O => GA2 + D-Galactose  (cytosol)
   Genes: HMPREF9613_RS01770 or HMPREF9613_RS02320 or WP_002529438.1 or WP_002525147.1 or HMPREF9613_RS01775

N-glycan metabolism
1. GDPmannose:Dolichyl-Phosphate O-Beta-D-Mannosyltransferase (HMR_7271), EC 2.4.1.83
   dolichyl phosphate(2-) + GDP-alpha-D-mannose(2-) => Dolichyl phosphate D-mannose, human liver homolog + GDP  (cytosol)

Ascorbate and aldarate metabolism
1. L-Gulono-1,4-lactone lactonohydrolase (LGCN14LACH)
   L-gulono-1,4-lactone + H2O <=> L-gulonate + H+  (cytosol)
   Genes: WP_002524074.1

Histone phosphorylation
1. [Protein]-L-serine epimerase (LSERE)
   Protein serine <=> [Protein]-D-serine  (cytosol)
   Genes: WP_002517637.1 or HMPREF9613_RS01645

Limonene and pinene degradation
1. cis-2-Methyl-5-isopropylhexa-2,5-dienal dehydrogenase (MIPHDDH)
   cis-2-Methyl-5-isopropylhexa-2,5-dienal + H2O + NAD+ <=> cis-2-Methyl-5-isopropylhexa-2,5-dienoic acid + 2 H+ + NADH  (cytosol)
   Genes: WP_002517116.1 or HMPREF9613_RS07920
2. trans-2-Methyl-5-isopropylhexa-2,5-dienal dehydrogenase (TMIPHDH)
   H2O + NAD+ + trans-2-Methyl-5-isopropylhexa-2,5-dienal <=> 2 H+ + NADH + trans-2-Methyl-5-isopropylhexa-2,5-dienoic acid  (cytosol)
   Genes: WP_002517116.1 or HMPREF9613_RS07920

O-glycan degradation
1. Sialidase, Cytosol (Neu2) (NEU23)
   GT1b + H2O => N-acetylneuraminate + GD1b  (cytosol)
   Genes: HMPREF9613_RS04230

Nitrogen metabolism
1. Cytochrome cd1 nitrite reductase (EC:1.7.2.1) (NIR)
   Ferricytochrome c + H2O + Nitric oxide <=> Ferrocytochrome C + 2 H+ + Nitrite  (cytosol)
   Genes: 765115.3.453_43.peg

Oxalate metabolism
1. Oxalate:CoA ligase (AMP-forming) (OXACOAL), EC 6.2.1.8
   ATP + CoA + H+ + oxalate(2-) <=> AMP + oxalyl-CoA + Diphosphate  (cytosol)
   Genes: WP_002515055.1 or HMPREF9613_RS07475

Vitamin A metabolism
1. Retinol Dehydrogenase (All-Trans) (RDH1), EC 1.1.1.1, 1.1.1.105
   NAD+ + All-trans-Retinol <=> H+ + NADH + All-trans-Retinal  (cytosol)
   Genes: HMPREF9613_RS09295 or HMPREF9613_RS10425 or HMPREF9613_RS03830 or WP_002515577.1 or WP_002520084.1 or HMPREF9613_RS06850
2. Retinol Isomerase (11-Cis) (RETI1), EC 5.2.1.7
   All-trans-Retinol <=> 11-cis-retinol  (cytosol)
   Genes: WP_002515576.1

Carbon fixation in photosynthetic organisms
1. Sedoheptulose 1,7-bisphosphate 1-phosphohydrolase (S17BPH)
   H2O + Sedoheptulose 1,7-bisphosphate => phosphate + Sedoheptulose 7-phosphate  (cytosol)
   Genes: WP_002518899.1

Taurine and hypotaurine metabolism
1. L-arginine:taurine amidinotransferase (TAUAT)
   L-arginine + Taurine <=> Ornithine + Taurocyamine  (cytosol)
   Genes: WP_002520051.1 or HMPREF9613_RS07305

ROS detoxification
1. hydrogen peroxide reductase (thioredoxin) (THIORDXi), EC 1.11.1.7
   Hydrogen peroxide + Reduced thioredoxin => 2 H2O + Oxidized thioredoxin  (cytosol)
   Genes: HMPREF9613_RS09605 or WP_002524805.1 or WP_002517223.1 or HMPREF9613_RS07135
2. Hydrogen-Peroxide:Hydrogen-Peroxide Oxidoreductase Ec:1.11.1.6 (r0010)
   2 Hydrogen peroxide => 2 H2O + O2  (cytosol)
   Genes: (WP_002524601.1 or HMPREF9613_RS08935) or (HMPREF9613_RS08935 or WP_002524601.1)

CoA catabolism
1. ATP:Pantothenate 4-Phosphotransferase (r0679), EC 2.7.1.33
   N-[(R)-pantothenoyl]-L-cysteinate + ATP <=> N-((R)-4-Phosphopantothenoyl)-L-cysteine + ADP + H+  (cytosol)
   Genes: HMPREF9613_RS02225

Bile acid synthesis
1. Alcohol Dehydrogenase Bile Acid Biosynthesis (r0739)
   NAD+ + 5beta-cholestane-3alpha,7alpha,26-triol <=> H+ + NADH + 3alpha,7alpha-dihydroxy-5beta-cholestan-26-al  (cytosol)
   Genes: HMPREF9613_RS10425 or HMPREF9613_RS03830 or HMPREF9613_RS06850 or WP_002515577.1 or WP_002520084.1 or HMPREF9613_RS09295